# Metabolic pathways - Yersinia hibernica CFS1934 (part 2 of 9)
KEGG pathway yhi01100
Organism: Yersinia hibernica CFS1934 (Prokaryotes > Bacteria > Enterobacteria > Yersinia)
Derived from the reference map by orthology, which does not show that the pathway is active here.

Citrate cycle (TCA cycle, Krebs cycle) (module M00009, complete in this genome)
Step 7: Succinyl-CoA <=> Succinate. ATP + Succinate + CoA <=> ADP + Orthophosphate + Succinyl-CoA (R00405, EC 6.2.1.5). Catalysed by succinyl-CoA synthetase alpha subunit: sucD (D5F51_12680); succinyl-CoA synthetase beta subunit: D5F51_12685.
Step 8: Succinate <=> Fumarate. Quinone + Succinate <=> Hydroquinone + Fumarate (R02164, EC 1.3.5.1). Catalysed by succinate dehydrogenase flavoprotein subunit: D5F51_12705; succinate dehydrogenase iron-sulfur subunit: D5F51_12700; succinate dehydrogenase cytochrome b subunit: D5F51_12715; succinate dehydrogenase membrane anchor subunit: D5F51_12710; succinate dehydrogenase flavoprotein subunit: D5F51_02075; succinate dehydrogenase iron-sulfur subunit: D5F51_02070; succinate dehydrogenase subunit C: frdC (D5F51_02065); succinate dehydrogenase subunit D: frdD (D5F51_02060).
Step 9: Fumarate <=> (S)-Malate. (S)-Malate <=> Fumarate + H2O (R01082, EC 4.2.1.2). Catalysed by fumarate hydratase, class I: D5F51_14830, D5F51_21325; fumarate hydratase, class II: fumC (D5F51_08830).
Step 10: (S)-Malate <=> Oxaloacetate. (S)-Malate + NAD+ <=> Oxaloacetate + NADH + H+ (R00342, EC 1.1.1.37). Catalysed by malate dehydrogenase: D5F51_02345.

Valine/isoleucine biosynthesis, pyruvate => valine / 2-oxobutanoate => isoleucine (module M00019, complete in this genome)
Step 1: Pyruvate <=> (S)-2-Acetolactate. (S)-2-Acetolactate + CO2 <=> 2 Pyruvate (R00226, EC 2.2.1.6). Catalysed by acetolactate synthase I/II/III large subunit: D5F51_00790, D5F51_03885, D5F51_08595; acetolactate synthase I/III small subunit: ilvN (D5F51_03890), D5F51_08590; acetolactate synthase II small subunit: D5F51_00795.
Step 2: (S)-2-Acetolactate <=> 3-Hydroxy-3-methyl-2-oxobutanoic acid (R05071, EC 1.1.1.86). Catalysed by ketol-acid reductoisomerase: D5F51_00820.
Step 3: 3-Hydroxy-3-methyl-2-oxobutanoic acid => (R)-2,3-Dihydroxy-3-methylbutanoate. (R)-2,3-Dihydroxy-3-methylbutanoate + NADP+ <=> 3-Hydroxy-3-methyl-2-oxobutanoic acid + NADPH + H+ (R04440, EC 1.1.1.86). Catalysed by ketol-acid reductoisomerase: D5F51_00820.
- Alternative to steps 2-3: (S)-2-Acetolactate => (R)-2,3-Dihydroxy-3-methylbutanoate. (R)-2,3-Dihydroxy-3-methylbutanoate + NADP+ <=> (S)-2-Acetolactate + NADPH + H+ (R04439, EC 1.1.1.86). Catalysed by ketol-acid reductoisomerase: D5F51_00820.
Step 4: (R)-2,3-Dihydroxy-3-methylbutanoate <=> 3-Methyl-2-oxobutanoic acid. (R)-2,3-Dihydroxy-3-methylbutanoate <=> 3-Methyl-2-oxobutanoic acid + H2O (R04441, EC 4.2.1.9). Catalysed by dihydroxy-acid dehydratase: D5F51_00805.
Step 5: 3-Methyl-2-oxobutanoic acid <=> L-Valine. L-Valine + 2-Oxoglutarate <=> 3-Methyl-2-oxobutanoic acid + L-Glutamate (R01214, EC 2.6.1.42). Catalysed by branched-chain amino acid aminotransferase: D5F51_00800.
Step 6: New starting compound: 2-Oxobutanoate <=> (S)-2-Aceto-2-hydroxybutanoate. Pyruvate + 2-Oxobutanoate <=> (S)-2-Aceto-2-hydroxybutanoate + CO2 (R08648, EC 2.2.1.6). Catalysed by acetolactate synthase I/II/III large subunit: D5F51_00790, D5F51_03885, D5F51_08595; acetolactate synthase I/III small subunit: ilvN, D5F51_08590; acetolactate synthase II small subunit: D5F51_00795.
Step 7: (S)-2-Aceto-2-hydroxybutanoate <=> (R)-3-Hydroxy-3-methyl-2-oxopentanoate (R05069, EC 1.1.1.86). Catalysed by ketol-acid reductoisomerase: D5F51_00820.
Step 8: (R)-3-Hydroxy-3-methyl-2-oxopentanoate => (R)-2,3-Dihydroxy-3-methylpentanoate. (R)-2,3-Dihydroxy-3-methylpentanoate + NADP+ <=> (R)-3-Hydroxy-3-methyl-2-oxopentanoate + NADPH + H+ (R05068, EC 1.1.1.86). Catalysed by ketol-acid reductoisomerase: D5F51_00820.
Step 9: (R)-2,3-Dihydroxy-3-methylpentanoate <=> (S)-3-Methyl-2-oxopentanoic acid. (R)-2,3-Dihydroxy-3-methylpentanoate <=> (S)-3-Methyl-2-oxopentanoic acid + H2O (R05070, EC 4.2.1.9). Catalysed by dihydroxy-acid dehydratase: D5F51_00805.
Step 10: (S)-3-Methyl-2-oxopentanoic acid <=> L-Isoleucine. L-Isoleucine + 2-Oxoglutarate <=> (S)-3-Methyl-2-oxopentanoic acid + L-Glutamate (R02199, EC 2.6.1.42). Catalysed by branched-chain amino acid aminotransferase: D5F51_00800.

Methionine salvage pathway (module M00034, complete in this genome)
Step 1: L-Methionine <=> S-Adenosyl-L-methionine. Orthophosphate + Diphosphate + S-Adenosyl-L-methionine <=> ATP + L-Methionine + H2O (R00177, EC 2.5.1.6). Catalysed by S-adenosylmethionine synthetase: metK (D5F51_17800).
Step 2: S-Adenosyl-L-methionine <=> S-Adenosylmethioninamine. S-Adenosyl-L-methionine + H+ <=> S-Adenosylmethioninamine + CO2 (R00178, EC 4.1.1.50). Catalysed by S-adenosylmethionine decarboxylase: D5F51_04405.
Step 3: S-Adenosylmethioninamine <=> 5'-Methylthioadenosine. S-Adenosylmethioninamine + Putrescine <=> 5'-Methylthioadenosine + Spermidine (R01920, EC 2.5.1.16). Catalysed by spermidine synthase: D5F51_04410.
Step 4: 5'-Methylthioadenosine <=> 5-Methylthio-D-ribose. 5'-Methylthioadenosine + H2O <=> Adenine + 5-Methylthio-D-ribose (R01401, EC 3.2.2.9). Catalysed by adenosylhomocysteine nucleosidase: mtnN (D5F51_04555).
Step 5: 5-Methylthio-D-ribose <=> S-Methyl-5-thio-D-ribose 1-phosphate. ATP + 5-Methylthio-D-ribose <=> ADP + S-Methyl-5-thio-D-ribose 1-phosphate (R04143, EC 2.7.1.100). Catalysed by 5-methylthioribose kinase: D5F51_14295.
- Alternative to steps 4-5: 5'-Methylthioadenosine <=> S-Methyl-5-thio-D-ribose 1-phosphate. 5'-Methylthioadenosine + Orthophosphate <=> Adenine + S-Methyl-5-thio-D-ribose 1-phosphate (R01402, EC 2.4.2.28). Catalysed by purine-nucleoside/S-methyl-5'-thioadenosine phosphorylase / adenosine deaminase: pgeF (D5F51_14560).
Step 6: S-Methyl-5-thio-D-ribose 1-phosphate <=> S-Methyl-5-thio-D-ribulose 1-phosphate (R04420, EC 5.3.1.23). Catalysed by methylthioribose-1-phosphate isomerase: mtnA (D5F51_14300).
Step 7: S-Methyl-5-thio-D-ribulose 1-phosphate <=> 2,3-Diketo-5-methylthiopentyl-1-phosphate. S-Methyl-5-thio-D-ribulose 1-phosphate <=> 2,3-Diketo-5-methylthiopentyl-1-phosphate + H2O (R07392, EC 4.2.1.109). Catalysed by methylthioribulose-1-phosphate dehydratase: D5F51_14315.
Step 8: 2,3-Diketo-5-methylthiopentyl-1-phosphate <=> 2-Hydroxy-3-keto-5-methylthiopentenyl-1-phosphate. Reaction R07393. No gene is listed for this step.
Step 9: 2-Hydroxy-3-keto-5-methylthiopentenyl-1-phosphate <=> 1,2-Dihydroxy-5-(methylthio)pent-1-en-3-one. Reaction R07394. No gene is listed for this step.
- Alternative to steps 8-9: 2,3-Diketo-5-methylthiopentyl-1-phosphate <=> 1,2-Dihydroxy-5-(methylthio)pent-1-en-3-one. 2,3-Diketo-5-methylthiopentyl-1-phosphate + H2O <=> 1,2-Dihydroxy-5-(methylthio)pent-1-en-3-one + Orthophosphate (R07395, EC 3.1.3.77). Catalysed by enolase-phosphatase E1: mtnC (D5F51_14310).
Step 10: 1,2-Dihydroxy-5-(methylthio)pent-1-en-3-one <=> 4-Methylthio-2-oxobutanoic acid. 1,2-Dihydroxy-5-(methylthio)pent-1-en-3-one + Oxygen <=> 4-Methylthio-2-oxobutanoic acid + Formate (R07364, EC 1.13.11.54). Catalysed by 1,2-dihydroxy-3-keto-5-methylthiopentene dioxygenase: D5F51_14305.
Step 11: 4-Methylthio-2-oxobutanoic acid <=> L-Methionine. 4-Methylthio-2-oxobutanoic acid + L-Glutamate <=> L-Methionine + 2-Oxoglutarate (R07396, EC 2.6.1.57). Catalysed by aromatic-amino-acid transaminase: D5F51_20350.

Heme biosynthesis, plants and bacteria, glutamate => heme (module M00121, complete in this genome)
Step 1: L-Glutamate <=> L-Glutamyl-tRNA(Glu). tRNA(Glu) + L-Glutamate + ATP <=> L-Glutamyl-tRNA(Glu) + Diphosphate + AMP (R05578, EC 6.1.1.17). Catalysed by glutamyl-tRNA synthetase: D5F51_15530.
Step 2: L-Glutamyl-tRNA(Glu) <=> (S)-4-Amino-5-oxopentanoate. L-Glutamyl-tRNA(Glu) + NADPH + H+ <=> (S)-4-Amino-5-oxopentanoate + tRNA(Glu) + NADP+ (R04109, EC 1.2.1.70). Catalysed by glutamyl-tRNA reductase: D5F51_09845.
Step 3: (S)-4-Amino-5-oxopentanoate <=> 5-Aminolevulinate. 5-Aminolevulinate <=> (S)-4-Amino-5-oxopentanoate (R02272, EC 5.4.3.8). Catalysed by glutamate-1-semialdehyde 2,1-aminomutase: hemL (D5F51_04525).
Step 4: 5-Aminolevulinate <=> Porphobilinogen. 2 5-Aminolevulinate <=> Porphobilinogen + 2 H2O (R00036, EC 4.2.1.24). Catalysed by porphobilinogen synthase: hemB (D5F51_01400).
Step 5: Porphobilinogen <=> Hydroxymethylbilane. 4 Porphobilinogen + H2O <=> Hydroxymethylbilane + 4 Ammonia (R00084, EC 2.5.1.61). Catalysed by hydroxymethylbilane synthase: D5F51_01005.
Step 6: Hydroxymethylbilane <=> Uroporphyrinogen III. Hydroxymethylbilane <=> Uroporphyrinogen III + H2O (R03165, EC 4.2.1.75). Catalysed by uroporphyrinogen-III synthase: D5F51_01000.
Step 7: Uroporphyrinogen III <=> Coproporphyrinogen III. Uroporphyrinogen III <=> Coproporphyrinogen III + 4 CO2 (R03197, EC 4.1.1.37). Catalysed by uroporphyrinogen decarboxylase: D5F51_01600.
Step 8: Coproporphyrinogen III <=> Protoporphyrinogen IX. Coproporphyrinogen III + Oxygen <=> Protoporphyrinogen IX + 2 CO2 + 2 H2O (R03220, EC 1.3.3.3). Catalysed by coproporphyrinogen III oxidase: D5F51_15740. Alternatively: Coproporphyrinogen III + 2 S-Adenosyl-L-methionine <=> Protoporphyrinogen IX + 2 CO2 + 2 L-Methionine + 2 5'-Deoxyadenosine (R06895, EC 1.3.98.3). Catalysed by oxygen-independent coproporphyrinogen III oxidase: hemN (D5F51_00155).
Step 9: Protoporphyrinogen IX <=> Protoporphyrin. Protoporphyrinogen IX + 3 Quinone <=> Protoporphyrin + 3 Hydroquinone (R09489, EC 1.3.5.3). Catalysed by menaquinone-dependent protoporphyrinogen oxidase: D5F51_01445.
Step 10: Protoporphyrin <=> Heme. Protoporphyrin + Fe2+ <=> Heme + 2 H+ (R00310, EC 4.98.1.1). Catalysed by protoporphyrin/coproporphyrin ferrochelatase: D5F51_13570.

Histidine biosynthesis, PRPP => histidine (module M00026, complete in this genome)
Step 1: 5-Phospho-alpha-D-ribose 1-diphosphate <=> 1-(5-Phospho-D-ribosyl)-ATP. 1-(5-Phospho-D-ribosyl)-ATP + Diphosphate <=> ATP + 5-Phospho-alpha-D-ribose 1-diphosphate (R01071, EC 2.4.2.17). Catalysed by ATP phosphoribosyltransferase: D5F51_11690.
Step 2: 1-(5-Phospho-D-ribosyl)-ATP <=> Phosphoribosyl-AMP. 1-(5-Phospho-D-ribosyl)-ATP + H2O <=> Phosphoribosyl-AMP + Diphosphate (R04035, EC 3.6.1.31). Catalysed by phosphoribosyl-AMP cyclohydrolase / phosphoribosyl-ATP pyrophosphohydrolase: D5F51_11725.
Step 3: Phosphoribosyl-AMP <=> 5-(5-Phospho-D-ribosylaminoformimino)-1-(5-phosphoribosyl)-imidazole-4-carboxamide. Phosphoribosyl-AMP + H2O <=> 5-(5-Phospho-D-ribosylaminoformimino)-1-(5-phosphoribosyl)-imidazole-4-carboxamide (R04037, EC 3.5.4.19). Catalysed by phosphoribosyl-AMP cyclohydrolase / phosphoribosyl-ATP pyrophosphohydrolase: D5F51_11725.
Step 4: 5-(5-Phospho-D-ribosylaminoformimino)-1-(5-phosphoribosyl)-imidazole-4-carboxamide <=> N-(5'-Phospho-D-1'-ribulosylformimino)-5-amino-1-(5''-phospho-D-ribosyl)-4-imidazolecarboxamide (R04640, EC 5.3.1.16). Catalysed by phosphoribosylformimino-5-aminoimidazole carboxamide ribotide isomerase: hisA (D5F51_11715).
Step 5: N-(5'-Phospho-D-1'-ribulosylformimino)-5-amino-1-(5''-phospho-D-ribosyl)-4-imidazolecarboxamide <=> D-erythro-1-(Imidazol-4-yl)glycerol 3-phosphate. N-(5'-Phospho-D-1'-ribulosylformimino)-5-amino-1-(5''-phospho-D-ribosyl)-4-imidazolecarboxamide + L-Glutamine <=> D-erythro-1-(Imidazol-4-yl)glycerol 3-phosphate + 1-(5'-Phosphoribosyl)-5-amino-4-imidazolecarboxamide + L-Glutamate (R04558, EC 4.3.2.10). Catalysed by imidazole glycerol-phosphate synthase subunit HisF: hisF (D5F51_11720); imidazole glycerol-phosphate synthase subunit HisH: hisH (D5F51_11710).
Step 6: D-erythro-1-(Imidazol-4-yl)glycerol 3-phosphate <=> 3-(Imidazol-4-yl)-2-oxopropyl phosphate. D-erythro-1-(Imidazol-4-yl)glycerol 3-phosphate <=> 3-(Imidazol-4-yl)-2-oxopropyl phosphate + H2O (R03457, EC 4.2.1.19). Catalysed by imidazoleglycerol-phosphate dehydratase / histidinol-phosphatase: hisB (D5F51_11705).
Step 7: 3-(Imidazol-4-yl)-2-oxopropyl phosphate <=> L-Histidinol phosphate. L-Histidinol phosphate + 2-Oxoglutarate <=> 3-(Imidazol-4-yl)-2-oxopropyl phosphate + L-Glutamate (R03243, EC 2.6.1.9). Catalysed by histidinol-phosphate aminotransferase: D5F51_11700, D5F51_15035.
Step 8: L-Histidinol phosphate <=> L-Histidinol. L-Histidinol phosphate + H2O <=> L-Histidinol + Orthophosphate (R03013, EC 3.1.3.15). Catalysed by imidazoleglycerol-phosphate dehydratase / histidinol-phosphatase: hisB.
Step 9: L-Histidinol <=> L-Histidinal. L-Histidinol + NAD+ <=> L-Histidinal + NADH + H+ (R03012, EC 1.1.1.23). Catalysed by histidinol dehydrogenase: hisD (D5F51_11695).
Step 10: L-Histidinal <=> L-Histidine. L-Histidinal + H2O + NAD+ <=> L-Histidine + NADH + H+ (R01163, EC 1.1.1.23). Catalysed by histidinol dehydrogenase: hisD.

KDO2-lipid A biosynthesis, Raetz pathway, LpxL-LpxM type (module M00060, complete in this genome)
Step 1: UDP-N-acetyl-alpha-D-glucosamine <=> UDP-3-O-(3-hydroxytetradecanoyl)-N-acetylglucosamine. (3R)-3-Hydroxytetradecanoyl-[acyl-carrier protein] + UDP-N-acetyl-alpha-D-glucosamine <=> Acyl-carrier protein + UDP-3-O-(3-hydroxytetradecanoyl)-N-acetylglucosamine (R04567, EC 2.3.1.129). Catalysed by UDP-N-acetylglucosamine acyltransferase: D5F51_17145.
Step 2: UDP-3-O-(3-hydroxytetradecanoyl)-N-acetylglucosamine <=> UDP-3-O-(3-hydroxytetradecanoyl)-D-glucosamine. UDP-3-O-(3-hydroxytetradecanoyl)-N-acetylglucosamine + H2O <=> UDP-3-O-(3-hydroxytetradecanoyl)-D-glucosamine + Acetate (R04587, EC 3.5.1.108). Catalysed by UDP-3-O-[3-hydroxymyristoyl] N-acetylglucosamine deacetylase: D5F51_03980.
Step 3: UDP-3-O-(3-hydroxytetradecanoyl)-D-glucosamine <=> UDP-2,3-bis(3-hydroxytetradecanoyl)glucosamine. UDP-3-O-(3-hydroxytetradecanoyl)-D-glucosamine + (3R)-3-Hydroxytetradecanoyl-[acyl-carrier protein] <=> UDP-2,3-bis(3-hydroxytetradecanoyl)glucosamine + Acyl-carrier protein (R04550, EC 2.3.1.191). Catalysed by UDP-3-O-[3-hydroxymyristoyl] glucosamine N-acyltransferase: lpxD (D5F51_17155).
Step 4: UDP-2,3-bis(3-hydroxytetradecanoyl)glucosamine <=> Lipid X. UDP-2,3-bis(3-hydroxytetradecanoyl)glucosamine + H2O <=> UMP + Lipid X (R04549, EC 3.6.1.54). Catalysed by UDP-2,3-diacylglucosamine hydrolase: D5F51_13435.
Step 5: UDP-2,3-bis(3-hydroxytetradecanoyl)glucosamine + Lipid X <=> Lipid A disaccharide. UDP-2,3-bis(3-hydroxytetradecanoyl)glucosamine + Lipid X <=> UDP + Lipid A disaccharide (R04606, EC 2.4.1.182). Catalysed by lipid-A-disaccharide synthase: D5F51_17140.
Step 6: Lipid A disaccharide <=> 2,3,2'3'-Tetrakis(3-hydroxytetradecanoyl)-D-glucosaminyl-1,6-beta-D-glucosamine 1,4'-bisphosphate. ATP + Lipid A disaccharide <=> ADP + 2,3,2'3'-Tetrakis(3-hydroxytetradecanoyl)-D-glucosaminyl-1,6-beta-D-glucosamine 1,4'-bisphosphate (R04657, EC 2.7.1.130). Catalysed by tetraacyldisaccharide 4'-kinase: D5F51_06065.
Step 7: 2,3,2'3'-Tetrakis(3-hydroxytetradecanoyl)-D-glucosaminyl-1,6-beta-D-glucosamine 1,4'-bisphosphate <=> 3-Deoxy-D-manno-octulosonyl-lipid IV(A). 2,3,2'3'-Tetrakis(3-hydroxytetradecanoyl)-D-glucosaminyl-1,6-beta-D-glucosamine 1,4'-bisphosphate + CMP-3-deoxy-D-manno-octulosonate <=> 3-Deoxy-D-manno-octulosonyl-lipid IV(A) + CMP (R04658, EC 2.4.99.12). Catalysed by 3-deoxy-D-manno-octulosonic-acid transferase: D5F51_00355.
Step 8: 3-Deoxy-D-manno-octulosonyl-lipid IV(A) <=> KDO2-lipid IVA. 3-Deoxy-D-manno-octulosonyl-lipid IV(A) + CMP-3-deoxy-D-manno-octulosonate <=> KDO2-lipid IVA + CMP (R05074, EC 2.4.99.13). Catalysed by 3-deoxy-D-manno-octulosonic-acid transferase: D5F51_00355.
Step 9: KDO2-lipid IVA <=> Lauroyl-KDO2-lipid IV(A). Dodecanoyl-[acyl-carrier protein] + KDO2-lipid IVA <=> Lauroyl-KDO2-lipid IV(A) + Acyl-carrier protein (R05146, EC 2.3.1.241). Catalysed by Kdo2-lipid IVA lauroyltransferase/acyltransferase: lpxL (D5F51_06390).
Step 10: Lauroyl-KDO2-lipid IV(A) <=> KDO2-lipid A. Tetradecanoyl-[acp] + Lauroyl-KDO2-lipid IV(A) <=> KDO2-lipid A + Acyl-carrier protein (R05075, EC 2.3.1.243). Catalysed by lauroyl-Kdo2-lipid IVA myristoyltransferase: msbB (D5F51_09645).

Glycolysis (Embden-Meyerhof pathway), glucose => pyruvate (module M00001, complete in this genome)
Step 1: alpha-D-Glucose <=> alpha-D-Glucose 6-phosphate. ATP + alpha-D-Glucose <=> ADP + alpha-D-Glucose 6-phosphate (R01786, EC 2.7.1.2). Catalysed by glucokinase: D5F51_15470.
Step 2: alpha-D-Glucose 6-phosphate <=> D-Fructose 6-phosphate. Reaction R13199 (D5F51_20475), as in step 9 of module M00004.
Step 3: D-Fructose 6-phosphate <=> D-Fructose 1,6-bisphosphate. ATP + D-Fructose 6-phosphate <=> ADP + D-Fructose 1,6-bisphosphate (R00756, EC 2.7.1.11). Catalysed by 6-phosphofructokinase 1: pfkA (D5F51_00455).
Step 4: D-Fructose 1,6-bisphosphate <=> Glycerone phosphate + D-Glyceraldehyde 3-phosphate (R01068, EC 4.1.2.13). Catalysed by fructose-bisphosphate aldolase, class II: D5F51_17760.
Step 5: Glycerone phosphate <=> D-Glyceraldehyde 3-phosphate. D-Glyceraldehyde 3-phosphate <=> Glycerone phosphate (R01015, EC 5.3.1.1). Catalysed by triosephosphate isomerase (TIM): D5F51_00475.
Step 6: D-Glyceraldehyde 3-phosphate <=> 3-Phospho-D-glyceroyl phosphate. D-Glyceraldehyde 3-phosphate + Orthophosphate + NAD+ <=> 3-Phospho-D-glyceroyl phosphate + NADH + H+ (R01061, EC 1.2.1.12). Catalysed by glyceraldehyde 3-phosphate dehydrogenase (phosphorylating): D5F51_09450.
Step 7: 3-Phospho-D-glyceroyl phosphate <=> 3-Phospho-D-glycerate. ATP + 3-Phospho-D-glycerate <=> ADP + 3-Phospho-D-glyceroyl phosphate (R01512, EC 2.7.2.3). Catalysed by phosphoglycerate kinase: D5F51_17765.
Step 8: 3-Phospho-D-glycerate <=> 2-Phospho-D-glycerate. 2-Phospho-D-glycerate <=> 3-Phospho-D-glycerate (R01518, EC 5.4.2.11, 5.4.2.12). Catalysed by 2,3-bisphosphoglycerate-dependent phosphoglycerate mutase: D5F51_12565; 2,3-bisphosphoglycerate-independent phosphoglycerate mutase: D5F51_00395; 2,3-bisphosphoglycerate-dependent phosphoglycerate mutase: gpmB (D5F51_03565).
Step 9: 2-Phospho-D-glycerate <=> Phosphoenolpyruvate. 2-Phospho-D-glycerate <=> Phosphoenolpyruvate + H2O (R00658, EC 4.2.1.11). Catalysed by enolase 1/2/3: D5F51_04595.
Step 10: Phosphoenolpyruvate <=> Pyruvate. ATP + Pyruvate <=> ADP + Phosphoenolpyruvate (R00200, EC 2.7.1.40). Catalysed by pyruvate kinase: pykF (D5F51_08010), pyk (D5F51_09640).

Lysine biosynthesis, succinyl-DAP pathway, aspartate => lysine (module M00016, complete in this genome)
Step 1: L-Aspartate <=> 4-Phospho-L-aspartate. ATP + L-Aspartate <=> ADP + 4-Phospho-L-aspartate (R00480, EC 2.7.2.4). Catalysed by aspartate kinase: lysC (D5F51_20480); bifunctional aspartokinase / homoserine dehydrogenase 1: D5F51_03590; bifunctional aspartokinase / homoserine dehydrogenase 2: D5F51_00585.
Step 2: 4-Phospho-L-aspartate <=> L-Aspartate 4-semialdehyde. L-Aspartate 4-semialdehyde + Orthophosphate + NADP+ <=> 4-Phospho-L-aspartate + NADPH + H+ (R02291, EC 1.2.1.11). Catalysed by aspartate-semialdehyde dehydrogenase: asd (D5F51_21230).
Step 3: L-Aspartate 4-semialdehyde <=> (2S,4S)-4-Hydroxy-2,3,4,5-tetrahydrodipicolinate. L-Aspartate 4-semialdehyde + Pyruvate <=> (2S,4S)-4-Hydroxy-2,3,4,5-tetrahydrodipicolinate + H2O (R10147, EC 4.3.3.7). Catalysed by 4-hydroxy-tetrahydrodipicolinate synthase: D5F51_11155, D5F51_15855.
Step 4: (2S,4S)-4-Hydroxy-2,3,4,5-tetrahydrodipicolinate <=> 2,3,4,5-Tetrahydrodipicolinate. 2,3,4,5-Tetrahydrodipicolinate + NAD+ + H2O <=> (2S,4S)-4-Hydroxy-2,3,4,5-tetrahydrodipicolinate + NADH + H+ (R04198, EC 1.17.1.8). Catalysed by 4-hydroxy-tetrahydrodipicolinate reductase: D5F51_03700. Alternatively: 2,3,4,5-Tetrahydrodipicolinate + NADP+ + H2O <=> (2S,4S)-4-Hydroxy-2,3,4,5-tetrahydrodipicolinate + NADPH + H+ (R04199, EC 1.17.1.8). Catalysed by 4-hydroxy-tetrahydrodipicolinate reductase: D5F51_03700.
Step 5: 2,3,4,5-Tetrahydrodipicolinate <=> N-Succinyl-2-L-amino-6-oxoheptanedioate. Succinyl-CoA + 2,3,4,5-Tetrahydrodipicolinate + H2O <=> CoA + N-Succinyl-2-L-amino-6-oxoheptanedioate (R04365, EC 2.3.1.117). Catalysed by 2,3,4,5-tetrahydropyridine-2,6-dicarboxylate N-succinyltransferase: dapD (D5F51_17225).
Step 6: N-Succinyl-2-L-amino-6-oxoheptanedioate <=> N-Succinyl-LL-2,6-diaminoheptanedioate. N-Succinyl-LL-2,6-diaminoheptanedioate + 2-Oxoglutarate <=> N-Succinyl-2-L-amino-6-oxoheptanedioate + L-Glutamate (R04475, EC 2.6.1.17). Catalysed by acetylornithine/N-succinyldiaminopimelate aminotransferase: D5F51_20930.
Step 7: N-Succinyl-LL-2,6-diaminoheptanedioate <=> LL-2,6-Diaminoheptanedioate. N-Succinyl-LL-2,6-diaminoheptanedioate + H2O <=> Succinate + LL-2,6-Diaminoheptanedioate (R02734, EC 3.5.1.18). Catalysed by succinyl-diaminopimelate desuccinylase: dapE (D5F51_15810).
Step 8: LL-2,6-Diaminoheptanedioate <=> meso-2,6-Diaminoheptanedioate (R02735, EC 5.1.1.7). Catalysed by diaminopimelate epimerase: D5F51_01030.
Step 9: meso-2,6-Diaminoheptanedioate <=> L-Lysine. meso-2,6-Diaminoheptanedioate <=> L-Lysine + CO2 (R00451, EC 4.1.1.20). Catalysed by diaminopimelate decarboxylase: D5F51_17435.

Methionine biosynthesis, aspartate => homoserine => methionine (module M00017, complete in this genome)
Step 1: L-Aspartate <=> 4-Phospho-L-aspartate. Reaction R00480 (lysC, D5F51_03590, D5F51_00585), as in step 1 of module M00016.
Step 2: 4-Phospho-L-aspartate <=> L-Aspartate 4-semialdehyde. Reaction R02291 (asd), as in step 2 of module M00016.
Step 3: L-Aspartate 4-semialdehyde <=> L-Homoserine. L-Homoserine + NAD+ <=> L-Aspartate 4-semialdehyde + NADH + H+ (R01773, EC 1.1.1.3). Catalysed by bifunctional aspartokinase / homoserine dehydrogenase 1: D5F51_03590; bifunctional aspartokinase / homoserine dehydrogenase 2: D5F51_00585. Alternatively: L-Homoserine + NADP+ <=> L-Aspartate 4-semialdehyde + NADPH + H+ (R01775, EC 1.1.1.3). Catalysed by bifunctional aspartokinase / homoserine dehydrogenase 1: D5F51_03590; bifunctional aspartokinase / homoserine dehydrogenase 2: D5F51_00585.
Step 4: L-Homoserine <=> O-Succinyl-L-homoserine. Succinyl-CoA + L-Homoserine <=> CoA + O-Succinyl-L-homoserine (R01777, EC 2.3.1.46). Catalysed by homoserine O-succinyltransferase/O-acetyltransferase: D5F51_20520.
Step 5: O-Succinyl-L-homoserine <=> L-Cystathionine. O-Succinyl-L-homoserine + L-Cysteine <=> L-Cystathionine + Succinate (R03260, EC 2.5.1.48). Catalysed by cystathionine gamma-synthase: D5F51_00580.
Step 6: From the product of step 3: L-Homoserine <=> O-Phospho-L-homoserine. ATP + L-Homoserine <=> ADP + O-Phospho-L-homoserine (R01771, EC 2.7.1.39). Catalysed by homoserine kinase: D5F51_03595.
Step 7: O-Phospho-L-homoserine <=> L-Cystathionine. Reaction R13363. No gene is listed for this step.
Step 8: L-Cystathionine <=> L-Homocysteine. L-Cystathionine + H2O <=> L-Homocysteine + Ammonia + Pyruvate (R01286, EC 4.4.1.13). Catalysed by cysteine-S-conjugate beta-lyase: D5F51_19340; cysteine-S-conjugate beta-lyase: D5F51_08855.
Step 9: L-Homocysteine <=> L-Methionine. 5-Methyltetrahydrofolate + L-Homocysteine <=> Tetrahydrofolate + L-Methionine (R00946, EC 2.1.1.13). Catalysed by 5-methyltetrahydrofolate--homocysteine methyltransferase: D5F51_20495. Alternatively: 5-Methyltetrahydropteroyltri-L-glutamate + L-Homocysteine <=> Tetrahydropteroyltri-L-glutamate + L-Methionine (R04405, EC 2.1.1.14). Catalysed by 5-methyltetrahydropteroyltriglutamate--homocysteine methyltransferase: D5F51_01330.

Cobalamin biosynthesis, cobyrinate a,c-diamide => cobalamin (module M00122, complete in this genome)
Step 1: Cob(II)yrinate a,c diamide <=> Adenosyl cobyrinate a,c diamide. 2 ATP + 2 Cob(II)yrinate a,c diamide + [Reduced NADPH---hemoprotein reductase] <=> 2 Triphosphate + 2 Adenosyl cobyrinate a,c diamide + [Oxidized NADPH---hemoprotein reductase] (R12184, EC 2.5.1.17). Catalysed by cob(I)alamin adenosyltransferase: cobO (D5F51_09125), cobO (D5F51_21320).
Step 2: Adenosyl cobyrinate a,c diamide <=> Adenosyl cobyrinate hexaamide. Adenosyl cobyrinate a,c diamide + 4 L-Glutamine + 4 ATP + 4 H2O <=> Adenosyl cobyrinate hexaamide + 4 L-Glutamate + 4 Orthophosphate + 4 ADP (R05225, EC 6.3.5.10). Catalysed by adenosylcobyric acid synthase: D5F51_11405.
Step 3: Adenosyl cobyrinate hexaamide <=> Adenosyl cobinamide. ATP + Adenosyl cobyrinate hexaamide + (R)-1-Aminopropan-2-ol <=> ADP + Orthophosphate + Adenosyl cobinamide (R07302, EC 6.3.1.10). Catalysed by adenosylcobinamide-phosphate synthase: D5F51_11480.
Step 4: Adenosyl cobinamide <=> Adenosyl cobinamide phosphate. Adenosyl cobinamide + ATP <=> Adenosyl cobinamide phosphate + ADP (R05221, EC 2.7.1.156). Catalysed by adenosylcobinamide kinase / adenosylcobinamide-phosphate guanylyltransferase: D5F51_11400. Alternatively: Adenosyl cobinamide + GTP <=> Adenosyl cobinamide phosphate + GDP (R06558, EC 2.7.1.156). Catalysed by adenosylcobinamide kinase / adenosylcobinamide-phosphate guanylyltransferase: D5F51_11400.
- Alternative to steps 3-4: Adenosyl cobyrinate hexaamide <=> Adenosyl cobinamide phosphate. Adenosyl cobyrinate hexaamide + D-1-Aminopropan-2-ol O-phosphate + ATP <=> Adenosyl cobinamide phosphate + ADP + Orthophosphate (R06529, EC 6.3.1.10). Catalysed by adenosylcobinamide-phosphate synthase: D5F51_11480.
Step 5: Adenosyl cobinamide phosphate <=> Adenosine-GDP-cobinamide. Adenosyl cobinamide phosphate + GTP <=> Adenosine-GDP-cobinamide + Diphosphate (R05222, EC 2.7.7.62). Catalysed by adenosylcobinamide kinase / adenosylcobinamide-phosphate guanylyltransferase: D5F51_11400.
Step 6: New starting compound: Dimethylbenzimidazole <=> N1-(5-Phospho-alpha-D-ribosyl)-5,6-dimethylbenzimidazole. Nicotinate D-ribonucleotide + Dimethylbenzimidazole <=> Nicotinate + N1-(5-Phospho-alpha-D-ribosyl)-5,6-dimethylbenzimidazole + H+ (R04148, EC 2.4.2.21). Catalysed by nicotinate-nucleotide--dimethylbenzimidazole phosphoribosyltransferase: cobT (D5F51_11385).
Step 7: N1-(5-Phospho-alpha-D-ribosyl)-5,6-dimethylbenzimidazole <=> alpha-Ribazole. N1-(5-Phospho-alpha-D-ribosyl)-5,6-dimethylbenzimidazole + H2O <=> alpha-Ribazole + Orthophosphate (R04594, EC 3.1.3.73). Catalysed by alpha-ribazole phosphatase: D5F51_11390.
Step 8: Adenosine-GDP-cobinamide + alpha-Ribazole <=> Cobamide coenzyme. Cobamide coenzyme + GMP <=> Adenosine-GDP-cobinamide + alpha-Ribazole (R05223, EC 2.7.8.26). Catalysed by adenosylcobinamide-GDP ribazoletransferase: D5F51_11395.

Riboflavin biosynthesis, plants and bacteria, GTP => riboflavin/FMN/FAD (module M00125, complete in this genome)
Step 1: GTP <=> 2,5-Diamino-6-(5-phospho-D-ribosylamino)pyrimidin-4(3H)-one. GTP + 4 H2O <=> Formate + 2,5-Diamino-6-(5-phospho-D-ribosylamino)pyrimidin-4(3H)-one + 2 Orthophosphate (R00425, EC 3.5.4.25). Catalysed by GTP cyclohydrolase II: ribA (D5F51_09075).
Step 2: 2,5-Diamino-6-(5-phospho-D-ribosylamino)pyrimidin-4(3H)-one <=> 5-Amino-6-(5'-phosphoribosylamino)uracil. 2,5-Diamino-6-(5-phospho-D-ribosylamino)pyrimidin-4(3H)-one + H2O <=> 5-Amino-6-(5'-phosphoribosylamino)uracil + Ammonia (R03459, EC 3.5.4.26). Catalysed by diaminohydroxyphosphoribosylaminopyrimidine deaminase / 5-amino-6-(5-phosphoribosylamino)uracil reductase: ribD (D5F51_13945).
Step 3: 5-Amino-6-(5'-phosphoribosylamino)uracil <=> 5-Amino-6-(5'-phospho-D-ribitylamino)uracil. 5-Amino-6-(5'-phospho-D-ribitylamino)uracil + NADP+ <=> 5-Amino-6-(5'-phosphoribosylamino)uracil + NADPH + H+ (R03458, EC 1.1.1.193). Catalysed by diaminohydroxyphosphoribosylaminopyrimidine deaminase / 5-amino-6-(5-phosphoribosylamino)uracil reductase: ribD.
Step 4: 5-Amino-6-(5'-phospho-D-ribitylamino)uracil <=> 5-Amino-6-(1-D-ribitylamino)uracil. 5-Amino-6-(5'-phospho-D-ribitylamino)uracil + H2O <=> 5-Amino-6-(1-D-ribitylamino)uracil + Orthophosphate (R07280, EC 3.1.3.104). Catalysed by FMN hydrolase / 5-amino-6-(5-phospho-D-ribitylamino)uracil phosphatase: D5F51_10200; FMN hydrolase / 5-amino-6-(5-phospho-D-ribitylamino)uracil phosphatase: yigB (D5F51_01045).
Step 5: New starting compound: D-Ribulose 5-phosphate <=> L-3,4-Dihydroxybutan-2-one 4-phosphate. D-Ribulose 5-phosphate <=> L-3,4-Dihydroxybutan-2-one 4-phosphate + Formate (R07281, EC 4.1.99.12). Catalysed by 3,4-dihydroxy 2-butanone 4-phosphate synthase: ribB (D5F51_19440).
Step 6: 5-Amino-6-(1-D-ribitylamino)uracil + L-3,4-Dihydroxybutan-2-one 4-phosphate <=> 6,7-Dimethyl-8-(D-ribityl)lumazine. 5-Amino-6-(1-D-ribitylamino)uracil + L-3,4-Dihydroxybutan-2-one 4-phosphate <=> 6,7-Dimethyl-8-(D-ribityl)lumazine + 2 H2O + Orthophosphate (R04457, EC 2.5.1.78). Catalysed by 6,7-dimethyl-8-ribityllumazine synthase: D5F51_13940.
Step 7: 6,7-Dimethyl-8-(D-ribityl)lumazine <=> Riboflavin. 2 6,7-Dimethyl-8-(D-ribityl)lumazine <=> Riboflavin + 5-Amino-6-(1-D-ribitylamino)uracil (R00066, EC 2.5.1.9). Catalysed by riboflavin synthase: D5F51_08035.
Step 8: Riboflavin <=> FMN. ATP + Riboflavin <=> ADP + FMN (R00549, EC 2.7.1.26). Catalysed by riboflavin kinase / FMN adenylyltransferase: D5F51_03675.
Step 9: FMN <=> FAD. ATP + FMN <=> Diphosphate + FAD (R00161, EC 2.7.7.2). Catalysed by riboflavin kinase / FMN adenylyltransferase: D5F51_03675.

Menaquinone biosynthesis, chorismate (+ polyprenyl-PP) => menaquinol (module M00116, complete in this genome)
Step 1: Chorismate <=> Isochorismate (R01717, EC 5.4.4.2). Catalysed by isochorismate synthase: D5F51_19185; menaquinone-specific isochorismate synthase: menF (D5F51_05340).
Step 2: Isochorismate <=> 2-Succinyl-5-enolpyruvyl-6-hydroxy-3-cyclohexene-1-carboxylate. Isochorismate + 2-Oxoglutarate <=> 2-Succinyl-5-enolpyruvyl-6-hydroxy-3-cyclohexene-1-carboxylate + CO2 (R08165, EC 2.2.1.9). Catalysed by 2-succinyl-5-enolpyruvyl-6-hydroxy-3-cyclohexene-1-carboxylate synthase: D5F51_05345.
Step 3: 2-Succinyl-5-enolpyruvyl-6-hydroxy-3-cyclohexene-1-carboxylate <=> (1R,6R)-6-Hydroxy-2-succinylcyclohexa-2,4-diene-1-carboxylate. 2-Succinyl-5-enolpyruvyl-6-hydroxy-3-cyclohexene-1-carboxylate <=> (1R,6R)-6-Hydroxy-2-succinylcyclohexa-2,4-diene-1-carboxylate + Pyruvate (R08166, EC 4.2.99.20). Catalysed by 2-succinyl-6-hydroxy-2,4-cyclohexadiene-1-carboxylate synthase: D5F51_05350.
Step 4: (1R,6R)-6-Hydroxy-2-succinylcyclohexa-2,4-diene-1-carboxylate <=> 2-Succinylbenzoate. 2-Succinylbenzoate + H2O <=> (1R,6R)-6-Hydroxy-2-succinylcyclohexa-2,4-diene-1-carboxylate (R04031, EC 4.2.1.113). Catalysed by o-succinylbenzoate synthase: D5F51_05360.
Step 5: 2-Succinylbenzoate <=> 2-Succinylbenzoyl-CoA. ATP + 2-Succinylbenzoate + CoA <=> AMP + Diphosphate + 2-Succinylbenzoyl-CoA (R04030, EC 6.2.1.26). Catalysed by o-succinylbenzoate---CoA ligase: D5F51_05365.
